A. nidulans genome-scale model (aebrahim/failed_models): Reactions with no subsystem (part 3 of 6)
Organism: Aspergillus nidulans FGSC A4
1081 reactions and 651 genes.

- NADP(+)_C21H28N7O17P3 + D-Arabitol <=> D-Xylulose_C5H10O5 + NADPH_C21H30N7O17P3 in the cytoplasm. Mannitol 2-dehydrogenase (NADP+) (EC 1.1.1.138), encoded by AN8819.3.
- NADPH_C21H30N7O17P3 + D-Galactose_C6H12O6 <=> NADP(+)_C21H28N7O17P3 + Galactitol_C6H14O6 in the cytoplasm. Aldehyde reductase (NADP+) (EC 1.1.1.21), encoded by AN1679.3.
- NADPH_C21H30N7O17P3 + D-Galactose_C6H12O6 <=> NADP(+)_C21H28N7O17P3 + Galactitol_C6H14O6 in the cytoplasm. Aldehyde reductase (NADP+) (EC 1.1.1.21), encoded by AN4829.3.
- NADPH_C21H30N7O17P3 + D-Galactose_C6H12O6 <=> NADP(+)_C21H28N7O17P3 + Galactitol_C6H14O6 in the cytoplasm. Aldehyde reductase (NADP+) (EC 1.1.1.21), encoded by AN5986.3.
- NADPH_C21H30N7O17P3 + D-Galactose_C6H12O6 <=> NADP(+)_C21H28N7O17P3 + Galactitol_C6H14O6 in the cytoplasm. Aldehyde reductase (NADP+) (EC 1.1.1.21), encoded by AN0423.3.
- NADPH_C21H30N7O17P3 + D-Galactose_C6H12O6 <=> NADP(+)_C21H28N7O17P3 + Galactitol_C6H14O6 in the cytoplasm. Aldehyde reductase (NADP+) (EC 1.1.1.21), encoded by AN7193.3.
- NADP(+)_C21H28N7O17P3 + D-Arabinose_C5H10O5 => NADPH_C21H30N7O17P3 + H+ + D-Arabinono-1,4-lactone_C5H8O5 in the cytoplasm. D-Arabinose 1-dehydrogenase [NAD(P)+] (EC 1.1.1.117), encoded by AN5563.3.
- NADP(+)_C21H28N7O17P3 + D-Mannitol_C6H14O6 <=> NADPH_C21H30N7O17P3 + D-Fructose_C6H12O6 in the cytoplasm. Mannitol 2-dehydrogenase (NADP+) (EC 1.1.1.138), encoded by AN8113.3.
- D-Fructose_C6H12O6 + ATP_C10H16N5O13P3 => beta-D-Fructose 6-phosphate + ADP_C10H15N5O10P2 in the cytoplasm. Hexokinase (EC 2.7.1.1), encoded by AN2638.3.
- D-Fructose_C6H12O6 + ATP_C10H16N5O13P3 => beta-D-Fructose 6-phosphate + ADP_C10H15N5O10P2 in the cytoplasm. Hexokinase (EC 2.7.1.1), encoded by AN8689.3.
- NADP(+)_C21H28N7O17P3 + D-Mannitol_C6H14O6 <=> NADPH_C21H30N7O17P3 + D-Fructose_C6H12O6 in the cytoplasm. Mannitol 2-dehydrogenase (NADP+) (EC 1.1.1.138), encoded by AN8819.3.
- L-Sorbose_C6H12O6 + NADPH_C21H30N7O17P3 => D-Sorbitol_C6H14O6 + NADP(+)_C21H28N7O17P3 in the cytoplasm. Mannitol 2-dehydrogenase (NADP+) (EC 1.1.1.138), encoded by AN7590.3.
- NADP(+)_C21H28N7O17P3 + D-Arabinose_C5H10O5 => NADPH_C21H30N7O17P3 + H+ + D-Arabinono-1,4-lactone_C5H8O5 in the cytoplasm. D-Arabinose 1-dehydrogenase [NAD(P)+] (EC 1.1.1.117), encoded by AN5986.3.
- L-Sorbose_C6H12O6 + NADPH_C21H30N7O17P3 => D-Sorbitol_C6H14O6 + NADP(+)_C21H28N7O17P3 in the cytoplasm. Mannitol 2-dehydrogenase (NADP+) (EC 1.1.1.138), encoded by AN8113.3.
- NADPH_C21H30N7O17P3 + L-Glutamate_C5H9NO4 + L-2-Aminoadipate 6-semialdehyde_C6H11NO3 <=> N6-(L-1,3-Dicarboxypropyl)-L-lysine + NADP(+)_C21H28N7O17P3 in the cytoplasm. Saccharopine dehydrogenase (NADP+, L-glutamate forming) (EC 1.5.1.10), encoded by AN5601.3.
- Prephenate_C10H10O6 + NADP(+)_C21H28N7O17P3 => NADPH_C21H30N7O17P3 + CO2_CO2 + 3-(4-Hydroxyphenyl)pyruvate_C9H8O4 in the cytoplasm. Prephenate dehydrogenase (NADP+) (EC 1.3.1.13), encoded by AN5959.3.
- L-Glutamate_C5H9NO4 + 3-(4-Hydroxyphenyl)pyruvate_C9H8O4 => L-Tyrosine_C9H11NO3 + 2-Oxoglutarate_C5H6O5 in the cytoplasm. Aromatic-amino-acid transaminase (EC 2.6.1.57), encoded by AN5041.3.
- L-Glutamate_C5H9NO4 + 3-(4-Hydroxyphenyl)pyruvate_C9H8O4 => L-Tyrosine_C9H11NO3 + 2-Oxoglutarate_C5H6O5 in the cytoplasm. Aromatic-amino-acid transaminase (EC 2.6.1.57), encoded by AN6338.3.
- Oxygen_O2 + 3-(4-Hydroxyphenyl)pyruvate_C9H8O4 => Homogentisate_C8H8O4 + CO2_CO2 in the cytoplasm. 4-Hydroxyphenylpyruvate dioxygenase (EC 1.13.11.27), encoded by AN1899.3.
- Oxygen_O2 + Homogentisate_C8H8O4 => maleylacetoacetate in the cytoplasm. Homogentisate 1,2-dioxygenase (EC 1.13.11.5), encoded by AN1897.3.
- maleylacetoacetate => 4-Fumarylacetoacetate_C8H8O6 in the cytoplasm. Maleyl-acetoacetate isomerase (EC 5.2.1.2), encoded by AN1895.3.
- 4-Fumarylacetoacetate_C8H8O6 => Fumarate_C4H4O4 + Acetoacetate_C4H6O3 in the cytoplasm. Fumarylacetoacetase (EC 3.7.1.2), encoded by AN1896.3.
- H2O_H2O + Fumarate_C4H4O4 <=> (S)-Malate_C4H6O5 in the cytoplasm. Fumarate dehydratase (EC 4.2.1.2), encoded by AN8707.3.
- N-(L-Arginino)succinate_C10H18N4O6 <=> Fumarate_C4H4O4 + L-Arginine_C6H14N4O2 in the cytoplasm. Argininosuccinate lyase (EC 4.3.2.1), encoded by AN2914.3.
- L-Arginine_C6H14N4O2 => Urea_CH4N2O + L-Ornithine_C5H12N2O2 in the cytoplasm. Arginase (EC 3.5.3.1), encoded by AN2901.3.
- L-Ornithine_C5H12N2O2 => Putrescine_C4H12N2 + CO2_CO2 in the cytoplasm. Ornithine decarboxylase (EC 4.1.1.17), encoded by AN3846.3.
- S-Adenosyl-L-methionine_C15H22N6O5S + Putrescine_C4H12N2 => Spermidine_C7H19N3 + 5'-Methylthioadenosine in the cytoplasm. Putrescine aminopropyltransferase (EC 2.5.1.16), encoded by AN0687.3.
- Spermidine_C7H19N3 + S-Adenosylmethioninamine_C14H23N6O3S => Spermine_C10H26N4 + 5'-Methylthioadenosine in the cytoplasm. Spermine synthase (EC 2.5.1.22), encoded by AN0687.3.
- Spermine_C10H26N4 + Acetyl-CoA_C23H38N7O17P3S => Coenzyme A_C21H36N7O16P3S + N1-Acetylspermine in the cytoplasm. Diamine transaminase (EC 2.6.1.29), encoded by AN7656.3.
- Oxygen_O2 + N1-Acetylspermine => Hydrogen peroxide_H2O2 + N1-Acetylspermidine_C9H21N3O + 3-Aminopropanal_C3H7NO in the cytoplasm. Polyamine oxidase (EC 1.5.3.11), encoded by AN3580.3.
- Oxygen_O2 + N1-Acetylspermidine_C9H21N3O => Hydrogen peroxide_H2O2 + N-Acetylputrescine_C6H14N2O + 3-Aminopropanal_C3H7NO in the cytoplasm. Polyamine oxidase (EC 1.5.3.11), encoded by AN3580.3.
- Oxygen_O2 + N-Acetylputrescine_C6H14N2O => Hydrogen peroxide_H2O2 + 4-Aminobutyraldehyde + 3-Aminopropanal_C3H7NO in the cytoplasm. Polyamine oxidase (EC 1.5.3.11), encoded by AN3580.3.
- 2 Hydrogen peroxide_H2O2 => Oxygen_O2 + 2 H2O_H2O in the cytoplasm. Catalase (EC 1.11.1.6), encoded by AN8637.3.
- Oxaloacetate_C4H4O5 + H2O_H2O => Oxalate_C2H2O4 + Acetate_C2H4O2 in the cytoplasm. Oxalacetase (EC 3.7.1.1), encoded by AN3805.3.
- NAD(+)_C21H27N7O14P2 + D-Lactaldehyde + H2O_H2O => NADH_C21H29N7O14P2 + D-Lactate in the cytoplasm. Lactaldehyde dehydrogenase (EC 1.2.1.22), encoded by AN4126.3.
- NAD(+)_C21H27N7O14P2 + L-Arabitol <=> NADH_C21H29N7O14P2 + L-Xylulose_C5H10O5 in the cytoplasm. L-Arabinitol 4-dehydrogenase (EC 1.1.1.12), encoded by AN8552.3.
- NAD(+)_C21H27N7O14P2 + H2O_H2O + Formaldehyde_CH2O <=> NADH_C21H29N7O14P2 + Formate_CH2O2 in the cytoplasm. Formaldehyde dehydrogenase (EC 1.2.1.46), encoded by AN9114.3.
- NAD(+)_C21H27N7O14P2 + D-Galactose_C6H12O6 <=> NADH_C21H29N7O14P2 + D-Galactono-1,4-lactone_C6H10O6 in the cytoplasm. Galactose 1-dehydrogenase (EC 1.1.1.48), encoded by AN2208.3.
- NAD(+)_C21H27N7O14P2 + D-Galactose_C6H12O6 <=> NADH_C21H29N7O14P2 + D-Galactono-1,4-lactone_C6H10O6 in the cytoplasm. Galactose 1-dehydrogenase (EC 1.1.1.48), encoded by AN7353.3.
- NAD(+)_C21H27N7O14P2 + D-Galactose_C6H12O6 <=> NADH_C21H29N7O14P2 + D-Galactono-1,4-lactone_C6H10O6 in the cytoplasm. Galactose 1-dehydrogenase (EC 1.1.1.48), encoded by AN3524.3.
- L-Sorbose_C6H12O6 + NADH_C21H29N7O14P2 <=> D-Sorbitol_C6H14O6 + NAD(+)_C21H27N7O14P2 in the cytoplasm. D-Sorbitol dehydrogenase (acceptor) (EC 1.1.99.21), encoded by AN3531.3.
- NAD(+)_C21H27N7O14P2 + L-Lactate => Pyruvate_C3H4O3 + NADH_C21H29N7O14P2 in the cytoplasm. L-Lactate dehydrogenase (EC 1.1.1.27), encoded by AN5842.3.
- NADH_C21H29N7O14P2 + L-Aspartate 4-semialdehyde_C4H7NO3 => NAD(+)_C21H27N7O14P2 + L-Homoserine_C4H9NO3 in the cytoplasm. Homoserine dehydrogenase I (EC 1.1.1.3), encoded by AN2882.3.
- L-Homoserine_C4H9NO3 + ATP_C10H16N5O13P3 => O-Phospho-L-homoserine_C4H10NO6P + ADP_C10H15N5O10P2 in the cytoplasm. Homoserine kinase (EC 2.7.1.39), encoded by AN8843.3.
- O-Phospho-L-homoserine_C4H10NO6P => L-Threonine_C4H9NO3 + Orthophosphate_H3O4P in the cytoplasm. Threonine synthase (EC 4.2.99.2), encoded by AN3031.3.
- L-Threonine_C4H9NO3 => 2-Oxobutanoate_C4H6O3 + NH3_H3N in the cytoplasm. L-Serine dehydratase (EC 4.2.1.16), encoded by AN4217.3.
- O-Succinyl-L-homoserine_C8H13NO6 <=> Succinate_C4H6O4 + 2-Oxobutanoate_C4H6O3 + NH3_H3N in the cytoplasm. Cystathionine gamma-synthase (EC 4.2.99.9), encoded by AN3456.3.
- UTP_C9H15N2O15P3 + NH3_H3N + ATP_C10H16N5O13P3 => Orthophosphate_H3O4P + CTP_C9H16N3O14P3 + ADP_C10H15N5O10P2 in the cytoplasm. CTP synthase (EC 6.3.4.2), encoded by AN0490.3.
- Reduced thioredoxin + CTP_C9H16N3O14P3 => Oxidized thioredoxin + dCTP_C9H16N3O13P3 in the cytoplasm. Ribonucleoside-triphosphate reductase (EC 1.17.4.2), encoded by AN0067.3.
- 0.242 dTTP_C10H17N2O14P3 + 0.258 dGTP_C10H16N5O13P3 + 0.258 dCTP_C9H16N3O13P3 + 0.242 dATP_C10H16N5O12P3 + 3.728 ATP_C10H16N5O13P3 => 3.728 Orthophosphate_H3O4P + Deoxyribonucleic acid + 3.728 ADP_C10H15N5O10P2 in the cytoplasm. 1101, no gene assigned.
- Choline phosphate_C5H14NO4P + CTP_C9H16N3O14P3 => Pyrophosphate_H4O7P2 + CDPcholine in the cytoplasm. Cholinephosphate cytidylyltransferase (EC 2.7.7.15), encoded by AN1357.3.
- Diacylglycerol + CDPcholine => Phosphatidylcholine + CMP_C9H14N3O8P in the cytoplasm. Diacylglycerol cholinephosphotransferase (EC 2.7.8.2), encoded by AN4778.3.
- CMP_C9H14N3O8P => Orthophosphate_H3O4P + Cytidine_C9H13N3O5 in the cytoplasm. 5'-Nucleotidase (EC 3.1.3.5), encoded by AN5939.3.
- GTP_C10H16N5O14P3 + Cytidine_C9H13N3O5 => GDP_C10H15N5O11P2 + CMP_C9H14N3O8P in the cytoplasm. Uridine kinase (EC 2.7.1.48), encoded by AN7502.3.
- CMP_C9H14N3O8P => Orthophosphate_H3O4P + Cytidine_C9H13N3O5 in the cytoplasm. 5'-Nucleotidase (EC 3.1.3.5), encoded by AN10661.3 or AN10663.3.
- Cytidine_C9H13N3O5 => Uridine_C9H12N2O6 + NH3_H3N in the cytoplasm. Cytidine deaminase (EC 3.5.4.5), encoded by AN8571.3.
- Ammonium hydroxide <=> Hydroxyl + NH3_H3N in the cytoplasm. Non enzymatic reaction, no gene assigned.
- Uridine_C9H12N2O6 + GTP_C10H16N5O14P3 => UMP_C9H13N2O9P + GDP_C10H15N5O11P2 in the cytoplasm. Uridine kinase (EC 2.7.1.48), encoded by AN7502.3.
- UMP_C9H13N2O9P => Uridine_C9H12N2O6 + Orthophosphate_H3O4P in the cytoplasm. 5'-Nucleotidase (EC 3.1.3.5), encoded by AN5939.3.
- Uridine_C9H12N2O6 + ATP_C10H16N5O13P3 => UMP_C9H13N2O9P + ADP_C10H15N5O10P2 in the cytoplasm. Uridine kinase (EC 2.7.1.48), encoded by AN7502.3.
- UMP_C9H13N2O9P => Uridine_C9H12N2O6 + Orthophosphate_H3O4P in the cytoplasm. 5'-Nucleotidase (EC 3.1.3.5), encoded by AN10661.3 or AN10663.3.
- UMP_C9H13N2O9P => Uridine_C9H12N2O6 + Orthophosphate_H3O4P in the cytoplasm. 5'-Nucleotidase (EC 3.1.3.5), encoded by AN5655.3.
- CMP_C9H14N3O8P => Orthophosphate_H3O4P + Cytidine_C9H13N3O5 in the cytoplasm. 5'-Nucleotidase (EC 3.1.3.5), encoded by AN5655.3.
- Diacylglycerol + CDPethanolamine <=> Phosphatidylethanolamine + CMP_C9H14N3O8P in the cytoplasm. Ethanolaminephosphotransferase. (EC 2.7.8.1), encoded by AN4778.3.
- S-Adenosyl-L-methionine_C15H22N6O5S + Phosphatidylethanolamine => S-Adenosyl-L-homocysteine_C14H20N6O5S + Phosphatidyl-N-methylethanolamine in the cytoplasm. Phosphatidylethanolamine N-methyltransferase (EC 2.1.1.17), encoded by AN2154.3.
- S-Adenosyl-L-methionine_C15H22N6O5S + Phosphatidyl-N-methylethanolamine => S-Adenosyl-L-homocysteine_C14H20N6O5S + Phosphatidyl-N-dimethylethanolamine_C9H16NO8PR2 in the cytoplasm. Methylene-fatty-acyl-phospholipid synthase. (EC 2.1.1.16), encoded by AN1376.3.
- S-Adenosyl-L-methionine_C15H22N6O5S + Phosphatidyl-N-dimethylethanolamine_C9H16NO8PR2 => S-Adenosyl-L-homocysteine_C14H20N6O5S + Phosphatidylcholine in the cytoplasm. Methylene-fatty-acyl-phospholipid synthase. (EC 2.1.1.16), encoded by AN1376.3.
- Phosphatidylcholine => Lysophosphatidylcholine_C10H22NO7P + 0.0148 Eicosanoic acid-[acp] + 0.1805 Octadecatrienoic acid-[acp] + 0.9546 Linolenoyl-[acp]_C18H29OSR + 0.4377 Oleoyl-[acp]_C18H33OSR + 0.2765 Stearoyl-[acp]_C18H35OSR + 0.1355 Heptadecanoic acid-[acp] + 0.0991 Hexadecadienoic acid-[acp] + 0.139 Hexadecenoyl-[acp]_C16H29OSR + 0.7732 Hexadecanoyl-[acp] + 0.1052 Tetradecenoyl-[acp]_C14H25OSR + 0.0835 Myristoyl-[acp]_C14H27OSR + 0.0798 Dodecanoyl-[acp] in the cytoplasm. Phospholipases (EC 3.1.1.4, 3.1.1.32), encoded by AN6211.3 and AN7604.3.
- Glycerone phosphate_C3H7O6P + 0.0148 Eicosanoic acid-[acp] + 0.1805 Octadecatrienoic acid-[acp] + 0.9546 Linolenoyl-[acp]_C18H29OSR + 0.4377 Oleoyl-[acp]_C18H33OSR + 0.2765 Stearoyl-[acp]_C18H35OSR + 0.1355 Heptadecanoic acid-[acp] + 0.0991 Hexadecadienoic acid-[acp] + 0.139 Hexadecenoyl-[acp]_C16H29OSR + 0.7732 Hexadecanoyl-[acp] + 0.1052 Tetradecenoyl-[acp]_C14H25OSR + 0.0835 Myristoyl-[acp]_C14H27OSR + 0.0798 Dodecanoyl-[acp] => Acyldihydroxyacetone phosphate + Acyl-carrier protein_HSR in the cytoplasm. Glycerol-3-phosphate acyltransferase (EC 2.3.1.15), encoded by AN5599.3.
- Malonyl-CoA_C24H38N7O19P3S + Acyl-carrier protein_HSR <=> Malonyl-[acp]_C3H3O3SR + Coenzyme A_C21H36N7O16P3S in the cytoplasm. Fatty-acyl-CoA synthase (EC 4.2.1.61, 1.3.1.9, 2.3.1.38, 2.3.1.39, 3.1.2.14, 2.3.1.86, 2.3.1.85, 1.1.1.100, 2.3.1.41), encoded by AN3381.3 and AN3380.3.
- 3-Oxoacyl-CoA + Coenzyme A_C21H36N7O16P3S => Acyl-CoA_C22H35N7O17P3SR + Acetyl-CoA_C23H38N7O17P3S in the cytoplasm. 3-Ketoacyl-CoA thiolase (EC 2.3.1.16), encoded by AN5698.3.
- Spermidine_C7H19N3 + Acetyl-CoA_C23H38N7O17P3S => Coenzyme A_C21H36N7O16P3S + N1-Acetylspermidine_C9H21N3O in the cytoplasm. Diamine transaminase (EC 2.6.1.29), encoded by AN7656.3.
- 2 Acetyl-CoA_C23H38N7O17P3S <=> Coenzyme A_C21H36N7O16P3S + Acetoacetyl coenzyme A in the cytoplasm. Acetyl-CoA C-acetyltransferase (EC 2.3.1.9), encoded by AN1409.3.
- 2 Acetyl-CoA_C23H38N7O17P3S <=> Coenzyme A_C21H36N7O16P3S + Acetoacetyl coenzyme A in the cytoplasm. Acetyl-CoA C-acetyltransferase (EC 2.3.1.9), encoded by AN10520.3 or AN10512.3.
- 2 Acetyl-CoA_C23H38N7O17P3S <=> Coenzyme A_C21H36N7O16P3S + Acetoacetyl coenzyme A in the cytoplasm. Acetyl-CoA C-acetyltransferase (EC 2.3.1.9), encoded by AN5698.3.
- (S)-3-Hydroxy-3-methylglutaryl-CoA_C27H44N7O20P3S + Coenzyme A_C21H36N7O16P3S <=> Acetyl-CoA_C23H38N7O17P3S + Acetoacetyl coenzyme A in the cytoplasm. 3-Hydroxy-3-methylglutaryl coenzyme A synthase (EC 4.1.3.5), encoded by AN4923.3.
- Peptide + Acetyl-CoA_C23H38N7O17P3S => Coenzyme A_C21H36N7O16P3S + Nalpha-Acetylpeptide in the cytoplasm. Peptide alpha-N-acetyltransferase (EC 2.3.1.88), encoded by AN3628.3.
- Acyl-carrier protein_HSR + Acetyl-CoA_C23H38N7O17P3S <=> Coenzyme A_C21H36N7O16P3S + Acyl-[acp]_C3H4OSR2 in the cytoplasm. Fatty-acyl-CoA synthase (EC 4.2.1.61, 1.3.1.9, 2.3.1.38, 2.3.1.39, 3.1.2.14, 2.3.1.86), encoded by AN9408.3.
- Acyl-carrier protein_HSR + Acetyl-CoA_C23H38N7O17P3S <=> Coenzyme A_C21H36N7O16P3S + Acyl-[acp]_C3H4OSR2 in the cytoplasm. Fatty-acyl-CoA synthase (EC 4.2.1.61, 1.3.1.9, 2.3.1.38, 2.3.1.39, 3.1.2.14, 2.3.1.86), encoded by AN7873.3.
- Acyl-carrier protein_HSR + Acetyl-CoA_C23H38N7O17P3S <=> Coenzyme A_C21H36N7O16P3S + Acyl-[acp]_C3H4OSR2 in the cytoplasm. Fatty-acyl-CoA synthase (EC 4.2.1.61, 1.3.1.9, 2.3.1.38, 2.3.1.39, 3.1.2.14, 2.3.1.86), encoded by AN3381.3.
- 8 NADPH_C21H30N7O17P3 + 4 Malonyl-[acp]_C3H3O3SR + Acyl-[acp]_C3H4OSR2 => 8 NADP(+)_C21H28N7O17P3 + 4 CO2_CO2 + Decanoyl-[acp]_C10H19OSR + 4 Acyl-carrier protein_HSR in the cytoplasm. B-Ketoacyl-ACP synthase (EC 6.4.1.2, 6.3.4.1, 2.3.1.85, 1.1.1.100, 2.3.1.41, 4.2.1.61), encoded by AN5904.3 and AN9408.3 and AN9407.3.
- 2 NADP(+)_C21H28N7O17P3 + (R)-Mevalonate_C6H12O4 + Coenzyme A_C21H36N7O16P3S <=> 2 NADPH_C21H30N7O17P3 + (S)-3-Hydroxy-3-methylglutaryl-CoA_C27H44N7O20P3S in the cytoplasm. 3-Hydroxy-3-methylglutaryl-coenzyme A (HMG-CoA) reductase isozyme (EC 1.1.1.34), encoded by AN3817.3.
- 2 NADP(+)_C21H28N7O17P3 + (R)-Mevalonate_C6H12O4 + Coenzyme A_C21H36N7O16P3S <=> 2 NADPH_C21H30N7O17P3 + (S)-3-Hydroxy-3-methylglutaryl-CoA_C27H44N7O20P3S in the cytoplasm. 3-Hydroxy-3-methylglutaryl-coenzyme A (HMG-CoA) reductase isozyme (EC 1.1.1.34), encoded by AN1593.3.
- L-Sorbose_C6H12O6 + NADPH_C21H30N7O17P3 => D-Sorbitol_C6H14O6 + NADP(+)_C21H28N7O17P3 in the cytoplasm. Mannitol 2-dehydrogenase (NADP+) (EC 1.1.1.138), encoded by AN8819.3.
- Squalene_C30H50 + Oxygen_O2 + NADP(+)_C21H28N7O17P3 => (S)-2,3-Epoxysqualene_C30H50O + NADPH_C21H30N7O17P3 in the cytoplasm. Squalene monooxygenase (EC 1.14.99.7), encoded by AN11008.3 or AN11022.3.
- Oxygen_O2 + NADPH_C21H30N7O17P3 => NADP(+)_C21H28N7O17P3 + Hydrogen peroxide_H2O2 in the cytoplasm. NADPH oxidase (EC 1.6.3.1), encoded by AN5457.3.
- 2 Hydrogen peroxide_H2O2 => Oxygen_O2 + 2 H2O_H2O in the cytoplasm. Catalase (EC 1.11.1.6), encoded by AN5918.3.
- Succinate semialdehyde_C4H6O3 + NAD(+)_C21H27N7O14P2 + H2O_H2O => Succinate_C4H6O4 + NADH_C21H29N7O14P2 in the cytoplasm. Succinate-semialdehyde dehydrogenase (NAD(P)+) (EC 1.2.1.16), encoded by AN3829.3.
- NADH_C21H29N7O14P2 + ATP_C10H16N5O13P3 + L-2-Aminoadipate_C6H11NO4 => Pyrophosphate_H4O7P2 + NAD(+)_C21H27N7O14P2 + AMP_C10H14N5O7P + L-2-Aminoadipate 6-semialdehyde_C6H11NO3 in the cytoplasm. L-Aminoadipate-semialdehyde dehydrogenase (EC 1.2.1.31), encoded by AN5610.3.
- NAD(+)_C21H27N7O14P2 + L-Lactate => Pyruvate_C3H4O3 + NADH_C21H29N7O14P2 in the cytoplasm. L-Lactate dehydrogenase (EC 1.1.1.27), encoded by AN6499.3.
- quinate_C7H11O6 + NAD(+)_C21H27N7O14P2 <=> NADH_C21H29N7O14P2 + 3-Dehydroquinate_C7H10O6 in the cytoplasm. Quinate 5-dehydrogenase (EC 1.1.1.24), encoded by AN1137.3.
- 3-Dehydroquinate_C7H10O6 => 3-Dehydroshikimate_C7H8O5 in the cytoplasm. 3-Dehydroquinate dehydratase (EC 4.2.1.10), no gene assigned.
- NADPH_C21H30N7O17P3 + 3-Dehydroshikimate_C7H8O5 => Shikimate_C7H10O5 + NADP(+)_C21H28N7O17P3 in the cytoplasm. Shikimate dehydrogenase (EC 1.1.1.25), no gene assigned.
- 3 NADPH_C21H30N7O17P3 + Sulfite_H2O3S + 3 H+ <=> 3 NADP(+)_C21H28N7O17P3 + H2S_H2S + 3 H2O_H2O in the cytoplasm. Sulfite reductase (EC 1.8.7.1), encoded by AN1752.3.
- Succinate semialdehyde_C4H6O3 + NAD(+)_C21H27N7O14P2 + H2O_H2O => Succinate_C4H6O4 + NADH_C21H29N7O14P2 in the cytoplasm. Succinate-semialdehyde dehydrogenase (NAD(P)+) (EC 1.2.1.16), encoded by AN10011.3 or AN10013.3.
- NADH_C21H29N7O14P2 + alpha-D-Glutamyl phosphate => Orthophosphate_H3O4P + NAD(+)_C21H27N7O14P2 + L-Glutamate 5-semialdehyde_C5H9NO3 in the cytoplasm. gamma-Glutamyl phosphate reductase (EC 1.2.1.41), encoded by AN5799.3.
- L-Glutamate 5-semialdehyde_C5H9NO3 <=> (S)-1-Pyrroline-5-carboxylate_C5H7NO2 in the cytoplasm. Non enzymatic reaction, no gene assigned.
- (S)-1-Pyrroline-5-carboxylate_C5H7NO2 + NADPH_C21H30N7O17P3 => L-Proline_C5H9NO2 + NADP(+)_C21H28N7O17P3 in the cytoplasm. Pyrroline-5-carboxylate reductase (EC 1.5.1.2), encoded by AN7387.3.
- NAD(+)_C21H27N7O14P2 + L-Lactate => Pyruvate_C3H4O3 + NADH_C21H29N7O14P2 in the cytoplasm. L-Lactate dehydrogenase (EC 1.1.1.27), encoded by AN5031.3.
- L-1-Pyrroline-3-hydroxy-5-carboxylate_C5H7NO3 + NADH_C21H29N7O14P2 => NAD(+)_C21H27N7O14P2 + trans-4-Hydroxy-L-proline_C5H9NO3 in the cytoplasm. Pyrroline-5-carboxylate reductase (EC 1.5.1.2), encoded by AN7387.3.
- Succinate semialdehyde_C4H6O3 + NAD(+)_C21H27N7O14P2 + H2O_H2O => Succinate_C4H6O4 + NADH_C21H29N7O14P2 in the cytoplasm. Succinate-semialdehyde dehydrogenase (NAD(P)+) (EC 1.2.1.16), encoded by AN7315.3.
- NAD(+)_C21H27N7O14P2 + (3S)-3-Hydroxyacyl-CoA <=> 3-Oxoacyl-CoA + NADH_C21H29N7O14P2 in the cytoplasm. 3-Hydroxyacyl-CoA dehydrogenase (EC 1.1.1.-), encoded by AN7111.3.
- NAD(+)_C21H27N7O14P2 + (3S)-3-Hydroxyacyl-CoA <=> 3-Oxoacyl-CoA + NADH_C21H29N7O14P2 in the cytoplasm. 3-Hydroxyacyl-CoA dehydrogenase (EC 1.1.1.-), encoded by AN9041.3.
- NAD(+)_C21H27N7O14P2 + (3S)-3-Hydroxyacyl-CoA <=> 3-Oxoacyl-CoA + NADH_C21H29N7O14P2 in the cytoplasm. 3-Hydroxyacyl-CoA dehydrogenase (EC 1.1.1.-), encoded by AN4934.3.
- NAD(+)_C21H27N7O14P2 + Acyl-[acp]_C3H4OSR2 <=> NADH_C21H29N7O14P2 + 2,3-Dehydroacyl-[acyl-carrier-protein] in the cytoplasm. Enoyl-ACP reductase (EC 1.3.1.9), encoded by AN9408.3.
- NAD(+)_C21H27N7O14P2 + Acyl-[acp]_C3H4OSR2 <=> NADH_C21H29N7O14P2 + 2,3-Dehydroacyl-[acyl-carrier-protein] in the cytoplasm. Enoyl-ACP reductase (EC 1.3.1.9), encoded by AN7873.3.
- NAD(+)_C21H27N7O14P2 + Acyl-[acp]_C3H4OSR2 <=> NADH_C21H29N7O14P2 + 2,3-Dehydroacyl-[acyl-carrier-protein] in the cytoplasm. Enoyl-ACP reductase (EC 1.3.1.9), encoded by AN3381.3.
- Phenylacetaldehyde_C8H8O + NAD(+)_C21H27N7O14P2 + H2O_H2O <=> Phenylacetate_C8H8O2 + NADH_C21H29N7O14P2 + H+ in the cytoplasm. Aldehyde dehydrogenase (NAD(P)+) (EC 1.2.1.5), encoded by AN1689.3.
- Phenylacetaldehyde_C8H8O + NAD(+)_C21H27N7O14P2 + H2O_H2O <=> Phenylacetate_C8H8O2 + NADH_C21H29N7O14P2 + H+ in the cytoplasm. Aldehyde dehydrogenase (NAD(P)+) (EC 1.2.1.5), encoded by AN4126.3.
- Phenylacetaldehyde_C8H8O + NAD(+)_C21H27N7O14P2 + H2O_H2O <=> Phenylacetate_C8H8O2 + NADH_C21H29N7O14P2 + H+ in the cytoplasm. Aldehyde dehydrogenase (NAD(P)+) (EC 1.2.1.5), encoded by AN9034.3.
- Phenylacetaldehyde_C8H8O + NAD(+)_C21H27N7O14P2 + H2O_H2O <=> Phenylacetate_C8H8O2 + NADH_C21H29N7O14P2 + H+ in the cytoplasm. Aldehyde dehydrogenase (NAD(P)+) (EC 1.2.1.5), encoded by AN4054.3.
- Succinate semialdehyde_C4H6O3 + NAD(+)_C21H27N7O14P2 + H2O_H2O => Succinate_C4H6O4 + NADH_C21H29N7O14P2 in the cytoplasm. Succinate-semialdehyde dehydrogenase (NAD(P)+) (EC 1.2.1.16), encoded by AN4820.3.
- Succinate semialdehyde_C4H6O3 + NAD(+)_C21H27N7O14P2 + H2O_H2O => Succinate_C4H6O4 + NADH_C21H29N7O14P2 in the cytoplasm. Succinate-semialdehyde dehydrogenase (NAD(P)+) (EC 1.2.1.16), encoded by AN1585.3.
- NAD(+)_C21H27N7O14P2 + 5,10-Methylenetetrahydrofolate_C20H23N7O6 => NADH_C21H29N7O14P2 + 5,10-Methenyltetrahydrofolate_C20H21N7O6 + H+ in the cytoplasm. Methylenetetrahydrofolate dehydrogenase (NAD+) (EC 1.5.1.15), encoded by AN1524.3.
- 5,10-Methenyltetrahydrofolate_C20H21N7O6 + H2O_H2O <=> Formyltetrahydrofolate in the cytoplasm. Methenyltetrahydrofolate cyclohydrolase (EC 3.5.4.9), encoded by AN2998.3.
- Formyltetrahydrofolate + ATP_C10H16N5O13P3 => Orthophosphate_H3O4P + 5-Methyltetrahydrofolate_C20H25N7O6 + ADP_C10H15N5O10P2 in the cytoplasm. 5-Formyltetrahydrofolate cyclo-ligase (EC 6.3.3.2), no gene assigned.
- 5-Methyltetrahydrofolate_C20H25N7O6 + L-Homocysteine_C4H9NO2S => Tetrahydrofolate_C19H23N7O6 + L-Methionine_C5H11NO2S in the cytoplasm. Methionine synthase (EC 2.1.1.13), encoded by AN4443.3.
- L-Methionine_C5H11NO2S + ATP_C10H16N5O13P3 => S-Adenosyl-L-methionine_C15H22N6O5S + Pyrophosphate_H4O7P2 + Orthophosphate_H3O4P in the cytoplasm. S-Adenosylmethionine synthetase (EC 2.5.1.6), encoded by AN1222.3.
- S-Adenosyl-L-methionine_C15H22N6O5S + L-Homocysteine_C4H9NO2S => S-Adenosyl-L-homocysteine_C14H20N6O5S + L-Methionine_C5H11NO2S in the cytoplasm. Homocysteine S-methyltransferase (EC 2.1.1.10), encoded by AN3378.3.
- S-Adenosyl-L-homocysteine_C14H20N6O5S + H2O_H2O => L-Homocysteine_C4H9NO2S + Adenosine_C10H13N5O4 in the cytoplasm. Adenosylhomocysteinase (EC 3.3.1.1), encoded by AN1263.3.
- L-Serine_C3H7NO3 + L-Homocysteine_C4H9NO2S => L-Cystathionine_C7H14N2O4S in the cytoplasm. Cystathionine beta-synthase (EC 4.2.1.22), encoded by AN5820.3.
- L-Cystathionine_C7H14N2O4S => Pyruvate_C3H4O3 + NH3_H3N + L-Homocysteine_C4H9NO2S in the cytoplasm. Cystathionine-b-lyase (EC 4.4.1.8), encoded by AN7051.3.
- L-Serine_C3H7NO3 + L-Homocysteine_C4H9NO2S => L-Cystathionine_C7H14N2O4S in the cytoplasm. Cystathionine beta-synthase (EC 4.2.1.22), encoded by AN8057.3.
- L-Cystathionine_C7H14N2O4S => 2-Oxobutanoate_C4H6O3 + NH3_H3N + L-Cysteine_C3H7NO2S in the cytoplasm. Cystathionine gamma-lyase (EC 4.4.1.1), encoded by AN1446.3.
- L-Valine_C5H11NO2 + L-Cysteine_C3H7NO2S + 3 ATP_C10H16N5O13P3 + L-2-Aminoadipate_C6H11NO4 => 3 Pyrophosphate_H4O7P2 + N-[5-amino-5-carboxypentanoyl]-L-cysteinyl-D-valine + 3 AMP_C10H14N5O7P in the cytoplasm. N-(5-Amino-5-carboxypentanoyl)-L-cysteinyl-D-valine synthase (EC 6.3.2.26), encoded by AN2621.3.
- Oxygen_O2 + N-[5-amino-5-carboxypentanoyl]-L-cysteinyl-D-valine => Isopenicillin N_C14H21N3O6S + 2 H2O_H2O in the cytoplasm. Isopenicillin-N synthase (EC 1.21.3.1), encoded by AN2622.3.
- NAD(+)_C21H27N7O14P2 + H2O_H2O + Acetaldehyde_C2H4O => NADH_C21H29N7O14P2 + H+ + Acetate_C2H4O2 in the cytoplasm. Aldehyde dehydrogenase (NAD+) (EC 1.2.1.3), encoded by AN1689.3.
- NAD(+)_C21H27N7O14P2 + H2O_H2O + Acetaldehyde_C2H4O => NADH_C21H29N7O14P2 + H+ + Acetate_C2H4O2 in the cytoplasm. Aldehyde dehydrogenase (NAD+) (EC 1.2.1.3), encoded by AN9034.3.
- NAD(+)_C21H27N7O14P2 + H2O_H2O + Acetaldehyde_C2H4O => NADH_C21H29N7O14P2 + H+ + Acetate_C2H4O2 in the cytoplasm. Aldehyde dehydrogenase (NAD+) (EC 1.2.1.3), encoded by AN4054.3.
- NAD(+)_C21H27N7O14P2 + H2O_H2O + Acetaldehyde_C2H4O => NADH_C21H29N7O14P2 + H+ + Acetate_C2H4O2 in the cytoplasm. Aldehyde dehydrogenase (NAD+) (EC 1.2.1.3), encoded by AN0554.3.
- NAD(+)_C21H27N7O14P2 + H2O_H2O + Acetaldehyde_C2H4O => NADH_C21H29N7O14P2 + H+ + Acetate_C2H4O2 in the cytoplasm. Aldehyde dehydrogenase (NAD+) (EC 1.2.1.3), encoded by AN1689.3.
- NAD(+)_C21H27N7O14P2 + H2O_H2O + Acetaldehyde_C2H4O => NADH_C21H29N7O14P2 + H+ + Acetate_C2H4O2 in the cytoplasm. Aldehyde dehydrogenase (NAD+) (EC 1.2.1.3), encoded by AN4126.3.
- NAD(+)_C21H27N7O14P2 + H2O_H2O + Acetaldehyde_C2H4O => NADH_C21H29N7O14P2 + H+ + Acetate_C2H4O2 in the cytoplasm. Aldehyde dehydrogenase (NAD+) (EC 1.2.1.3), encoded by AN9034.3.
- NAD(+)_C21H27N7O14P2 + H2O_H2O + Acetaldehyde_C2H4O => NADH_C21H29N7O14P2 + H+ + Acetate_C2H4O2 in the cytoplasm. Aldehyde dehydrogenase (NAD+) (EC 1.2.1.3), encoded by AN4054.3.
- H2O_H2O + D-Glucono-1,5-lactone_C6H10O6 => D-Gluconate_C6H12O7 in the cytoplasm. Gluconolactonase (EC 3.1.1.17), encoded by AN8977.3.
- H2O_H2O + 6-Phospho-D-gluconate_C6H13O10P => Orthophosphate_H3O4P + D-Gluconate_C6H12O7 in the cytoplasm. Alkaline phosphatase (EC 3.1.3.1), encoded by AN2493.3.
- H2O_H2O + 6-Phospho-D-gluconate_C6H13O10P => Orthophosphate_H3O4P + D-Gluconate_C6H12O7 in the cytoplasm. Alkaline phosphatase (EC 3.1.3.1), encoded by AN10569.3 or AN10563.3.
- H2O_H2O + 6-Phospho-D-gluconate_C6H13O10P => Orthophosphate_H3O4P + D-Gluconate_C6H12O7 in the cytoplasm. Alkaline phosphatase (EC 3.1.3.1), encoded by AN9186.3.
- H2O_H2O + 6-Phospho-D-gluconate_C6H13O10P => Orthophosphate_H3O4P + D-Gluconate_C6H12O7 in the cytoplasm. Alkaline phosphatase (EC 3.1.3.1), encoded by AN7142.3.
- H2O_H2O + 6-Phospho-D-gluconate_C6H13O10P => Orthophosphate_H3O4P + D-Gluconate_C6H12O7 in the cytoplasm. Alkaline phosphatase (EC 3.1.3.1), encoded by AN4055.3.
- H2O_H2O + 6-Phospho-D-gluconate_C6H13O10P => Orthophosphate_H3O4P + D-Gluconate_C6H12O7 in the cytoplasm. Alkaline phosphatase (EC 3.1.3.1), encoded by AN1414.3.
- D-Galactonate_C6H12O7 <=> H2O_H2O + 2-Dehydro-3-deoxy-D-galactonate_C6H10O6 in the cytoplasm. Galactonate dehydratase (EC 4.2.1.6), encoded by AN7358.3.
- D-Galactonate_C6H12O7 <=> H2O_H2O + 2-Dehydro-3-deoxy-D-galactonate_C6H10O6 in the cytoplasm. Galactonate dehydratase (EC 4.2.1.6), encoded by AN5138.3.
- alpha,alpha-Trehalose 6-phosphate + H2O_H2O => alpha,alpha-Trehalose_C12H22O11 + Orthophosphate_H3O4P in the cytoplasm. Trehalose-phosphatase (EC 3.1.3.12), encoded by AN10534.3 or AN10533.3.
- alpha,alpha-Trehalose_C12H22O11 + H2O_H2O => 2 D-Glucose_C6H12O6 in the cytoplasm. alpha,alpha-Trehalase (EC 3.2.1.28), encoded by AN5635.3.
- alpha,alpha-Trehalose_C12H22O11 + H2O_H2O => 2 D-Glucose_C6H12O6 in the cytoplasm. alpha,alpha-Trehalase (EC 3.2.1.28), encoded by AN9340.3.
- alpha,alpha-Trehalose 6-phosphate + H2O_H2O => alpha,alpha-Trehalose_C12H22O11 + Orthophosphate_H3O4P in the cytoplasm. Trehalose-phosphatase (EC 3.1.3.12), encoded by AN3441.3.
- Maltose_C12H22O11 + H2O_H2O => 2 alpha-D-Glucose_C6H12O6 in the cytoplasm. alpha-Glucosidase (EC 3.2.1.20), encoded by AN2017.3.
- alpha-D-Glucose_C6H12O6 + ATP_C10H16N5O13P3 => alpha-D-Glucose 6-phosphate_C6H13O9P + ADP_C10H15N5O10P2 in the cytoplasm. Hexokinase (EC 2.7.1.1), encoded by AN8689.3.
- alpha-D-Glucose 6-phosphate_C6H13O9P <=> beta-D-Glucose 6-phosphate_C6H13O9P in the cytoplasm. Glucose-6-phosphate isomerase (EC 5.3.1.9), encoded by AN6037.3.
- UDP-glucose_C15H24N2O17P2 + alpha-D-Glucose 6-phosphate_C6H13O9P => UDP_C9H14N2O12P2 + alpha,alpha-Trehalose 6-phosphate in the cytoplasm. alpha,alpha-Trehalose-phosphate synthase (UDP-forming) (EC 2.4.1.15), encoded by AN5523.3.
- UDP_C9H14N2O12P2 + Reduced thioredoxin => Oxidized thioredoxin + dUDP_C9H14N2O11P2 in the cytoplasm. Ribonucleotide reductase (EC 1.17.4.1), encoded by AN4380.3.
- UDP-galactose + Diacylglycerol <=> UDP_C9H14N2O12P2 + Monogalactosyl diglyceride in the cytoplasm. UDPgalactose:1,2-diacylglycerol 3-beta-D-galactosyltransferase (EC 2.4.1.46), no gene assigned.
- UDP-galactose + Monogalactosyl diglyceride <=> UDP_C9H14N2O12P2 + Digalactosyl diglyceride in the cytoplasm. Galactolipid galactosyltransferase (EC 2.4.1.184), no gene assigned.
- UDP-glucose_C15H24N2O17P2 + alpha-D-Glucose 6-phosphate_C6H13O9P => UDP_C9H14N2O12P2 + alpha,alpha-Trehalose 6-phosphate in the cytoplasm. alpha,alpha-Trehalose-phosphate synthase (UDP-forming) (EC 2.4.1.15), encoded by AN8639.3.
- UDP-glucose_C15H24N2O17P2 + alpha-D-Glucose 6-phosphate_C6H13O9P => UDP_C9H14N2O12P2 + alpha,alpha-Trehalose 6-phosphate in the cytoplasm. alpha,alpha-Trehalose-phosphate synthase (UDP-forming) (EC 2.4.1.15), encoded by AN10534.3 or AN10533.3.
- alpha-D-Glucose 6-phosphate_C6H13O9P => 1L-myo-Inositol 1-phosphate in the cytoplasm. Myo-inositol-1-phosphate synthase (EC 5.5.1.4), encoded by AN7625.3.
- 1L-myo-Inositol 1-phosphate => Orthophosphate_H3O4P + myo-Inositol_C6H12O6 in the cytoplasm. Myo-inositol-1(or 4)-monophosphatase (EC 3.1.3.25), encoded by AN1136.3.
- myo-Inositol_C6H12O6 + CDPdiacylglycerol => 1-Phosphatidyl-D-myo-inositol + CMP_C9H14N3O8P in the cytoplasm. Phosphatidylinositol synthase (EC 2.7.8.11), encoded by AN0913.3.
- 1-Phosphatidyl-D-myo-inositol + ATP_C10H16N5O13P3 => 1-Phosphatidyl-1D-myo-inositol 3-phosphate_C11H18O16P2R2 + ADP_C10H15N5O10P2 in the cytoplasm. Phosphatidylinositol 3-kinase (EC 2.7.1.137), encoded by AN5982.3.
- 1-Phosphatidyl-D-myo-inositol + ATP_C10H16N5O13P3 => 1-Phosphatidyl-1D-myo-inositol 3-phosphate_C11H18O16P2R2 + ADP_C10H15N5O10P2 in the cytoplasm. Phosphatidylinositol 3-kinase (EC 2.7.1.137), encoded by AN0038.3.
- 1-Phosphatidyl-D-myo-inositol + ATP_C10H16N5O13P3 => 1-Phosphatidyl-1D-myo-inositol 3-phosphate_C11H18O16P2R2 + ADP_C10H15N5O10P2 in the cytoplasm. Phosphatidylinositol 3-kinase (EC 2.7.1.137), encoded by AN6975.3.
- 1-Phosphatidyl-D-myo-inositol + ATP_C10H16N5O13P3 => 1-Phosphatidyl-1D-myo-inositol 3-phosphate_C11H18O16P2R2 + ADP_C10H15N5O10P2 in the cytoplasm. Phosphatidylinositol 3-kinase (EC 2.7.1.137), encoded by AN4709.3.
- 1-Phosphatidyl-D-myo-inositol + ATP_C10H16N5O13P3 => 1-Phosphatidyl-1D-myo-inositol 4-phosphate_C11H18O16P2R2 + ADP_C10H15N5O10P2 in the cytoplasm. Phosphatidylinositol 4-kinase (EC 2.7.1.67), encoded by AN4278.3.
- 1-Phosphatidyl-1D-myo-inositol 4-phosphate_C11H18O16P2R2 + ATP_C10H16N5O13P3 => 1-Phosphatidyl-D-myo-inositol 4,5-bisphosphate_C11H19O19P3R2 + ADP_C10H15N5O10P2 in the cytoplasm. Phosphatidylinositol-4-phosphate 5-kinase (EC 2.7.1.68), encoded by AN2766.3.
- 1-Phosphatidyl-D-myo-inositol 4,5-bisphosphate_C11H19O19P3R2 => D-myo-inositol 1,4,5-trisphosphate + Diacylglycerol in the cytoplasm. 1-Phosphatidylinositol-4,5-bisphosphate phosphodiesterase (EC 3.1.4.11), encoded by AN0664.3.
- Diacylglycerol + 0.02 Eicosanoic acid-[acp] + 0.1051 Octadecatrienoic acid-[acp] + 1.087 Linolenoyl-[acp]_C18H29OSR + 1.2429 Oleoyl-[acp]_C18H33OSR + 0.086 Stearoyl-[acp]_C18H35OSR + 0.0039 Heptadecanoic acid-[acp] + 0.0276 Hexadecadienoic acid-[acp] + 0.0681 Hexadecenoyl-[acp]_C16H29OSR + 0.5161 Hexadecanoyl-[acp] + 0.0081 Pentadecanoic acid-[acp] + 0.0407 Tetradecenoyl-[acp]_C14H25OSR + 0.0444 Myristoyl-[acp]_C14H27OSR + 0.0821 Dodecanoyl-[acp] => Triacylglycerol + Acyl-carrier protein_HSR in the cytoplasm. 1-acylglycerol-3-phosphate acyltransferase (EC 2.3.1.20), encoded by AN6159.3.
- Triacylglycerol + H2O_H2O => Diacylglycerol + 0.02 Eicosanoic acid-[acp] + 0.1051 Octadecatrienoic acid-[acp] + 1.087 Linolenoyl-[acp]_C18H29OSR + 1.2429 Oleoyl-[acp]_C18H33OSR + 0.086 Stearoyl-[acp]_C18H35OSR + 0.0039 Heptadecanoic acid-[acp] + 0.0276 Hexadecadienoic acid-[acp] + 0.0681 Hexadecenoyl-[acp]_C16H29OSR + 0.5161 Hexadecanoyl-[acp] + 0.0081 Pentadecanoic acid-[acp] + 0.0407 Tetradecenoyl-[acp]_C14H25OSR + 0.0444 Myristoyl-[acp]_C14H27OSR + 0.0821 Dodecanoyl-[acp] in the cytoplasm. Triacylglycerol lipase (EC 3.1.1.3), encoded by AN4684.3.
- 0.0148 Eicosanoic acid-[acp] + 0.1805 Octadecatrienoic acid-[acp] + 0.9546 Linolenoyl-[acp]_C18H29OSR + 0.4377 Oleoyl-[acp]_C18H33OSR + 0.2765 Stearoyl-[acp]_C18H35OSR + 0.1355 Heptadecanoic acid-[acp] + 0.0991 Hexadecadienoic acid-[acp] + 0.139 Hexadecenoyl-[acp]_C16H29OSR + 0.7732 Hexadecanoyl-[acp] + 0.1052 Tetradecenoyl-[acp]_C14H25OSR + 0.0835 Myristoyl-[acp]_C14H27OSR + 0.0798 Dodecanoyl-[acp] + Acyl-sn-glycerol 3-phosphate => Phosphatidate_C5H7O8PR2 + Acyl-carrier protein_HSR in the cytoplasm. 1-Acylglycerol-3-phosphate acyltransferase (EC 2.3.1.51), encoded by AN6139.3.
- Phosphatidate_C5H7O8PR2 => Orthophosphate_H3O4P + Diacylglycerol in the cytoplasm. Diacylglycerol pyrophosphate phosphatase (EC 3.1.3.-, 3.1.3.4), encoded by AN2124.3.
- H2O_H2O + Diacylglycerol => Monoacylglycerol + 0.02 Eicosanoic acid-[acp] + 0.1051 Octadecatrienoic acid-[acp] + 1.087 Linolenoyl-[acp]_C18H29OSR + 1.2429 Oleoyl-[acp]_C18H33OSR + 0.086 Stearoyl-[acp]_C18H35OSR + 0.0039 Heptadecanoic acid-[acp] + 0.0276 Hexadecadienoic acid-[acp] + 0.0681 Hexadecenoyl-[acp]_C16H29OSR + 0.5161 Hexadecanoyl-[acp] + 0.0081 Pentadecanoic acid-[acp] + 0.0407 Tetradecenoyl-[acp]_C14H25OSR + 0.0444 Myristoyl-[acp]_C14H27OSR + 0.0821 Dodecanoyl-[acp] in the cytoplasm. Triacylglycerol lipase (EC 3.1.1.3), encoded by AN4684.3.
- (3R)-3-Hydroxypalmitoyl-[acp] <=> Hexadecenoyl-[acp]_C16H29OSR in the cytoplasm. 3-Hydroxypalmitoyl-[acyl-carrier-protein] dehydratase (EC 4.2.1.61), encoded by AN9408.3.